Nostoc-punctiforme (paromita98/RECONSTRUCTION-OF-GENOME-SCALE-METABOLIC-MODEL): glutathione-glutaredoxin redox reactions
Organism: Nostoc punctiforme
3 reactions.

1. Glutathione:protein-disulfide oxidoreductase (rxn06256_c0), EC 1.8.4.2
   2 GSH + Insulin ⇌ Oxidized glutathione + Insulin dithiol  (cytosol)

2. Glutathione:protein-disulfide oxidoreductase (rxn06527_c0), EC 1.8.4.2
   Oxidized glutathione + Protein dithiol ⇌ 2 GSH + Protein disulfide  (cytosol)
   KEGG R03915; MetaNetX MNXR100445

3. glutaredoxin reductase (rxn08670_c0), EC 1.8.4.2
   2 GSH + glutaredoxin (oxidized) ⇌ Oxidized glutathione + glutaredoxin (reduced)  (cytosol)